output_orthofinder_from_ec042 (PaulineGHG/aucomana): L-leucine biosynthesis
Organism: an organism or community that the file does not name
5 reactions and 5 genes.

1. 2-isopropylmalate synthase
   3-methyl-2-oxobutanoate + H2O + acetyl-CoA → H+ + (2S)-2-isopropylmalate + CoA  (cytosol)
   Genes: c0091

2. 3-isopropylmalate dehydratase
   2-isopropylmaleate + H2O ⇌ (2S)-2-isopropylmalate  (cytosol)
   Genes: (c0087) or (c0089)

3. 3-isopropylmalate dehydrogenase
   (2R,3S)-3-isopropylmalate + NAD+ → (2S)-2-isopropyl-3-oxosuccinate + NADH + H+  (cytosol)
   Genes: c0090

4. branched-chain amino-acid aminotransferase
   L-leucine + 2-oxoglutarate ⇌ L-glutamate + 4-methyl-2-oxopentanoate  (cytosol)
   Genes: c4692

5. 3-isopropylmalate dehydratase
   (2R,3S)-3-isopropylmalate ⇌ 2-isopropylmaleate + H2O  (cytosol)
   Genes: (c0087) or (c0089)

Genes: c0091, c0090, c0087, c0089, c4692